Transport, periplasmatic in an organism or community that the file does not name
Subsystem of MegaModel for ASV00325;seqs=72251;samples=398 from 1 members (ModelSEED/MicrobiomeNotebooks), a genome-scale metabolic model of an organism or community that the file does not name. It holds 130 reactions.
The model file names no subsystems; reactions are grouped by the subsystem or pathway that their identifiers have in BiGG, VMH, KEGG or MetaCyc, so a group may be only a fragment of its pathway.

1. (S)-propane-1,2-diol diffusion extracellular to periplasm (12PPD_Stex)
   (S)-propane-1,2-diol [extracellular space] <-> (S)-propane-1,2-diol [periplasm]

2. S-Propane-1,2-diol facilitated transport, periplasmatic (12PPDtpp)
   (S)-propane-1,2-diol [periplasm] <-> (S)-propane-1,2-diol [cytosol]

3. meso-2,6-Diaminoheptanedioate diffusion extracellular to periplasm (26DAP_Mtex)
   meso-2,6-Diaminoheptanedioate [extracellular space] <-> meso-2,6-Diaminoheptanedioate [periplasm]

4. meso-2,6-Diaminoheptanedioate transport via proton symport, reversible, periplasmatic (26DAPt2rpp)
   H+ [periplasm] + meso-2,6-Diaminoheptanedioate [periplasm] <-> meso-2,6-Diaminoheptanedioate [cytosol] + H+ [cytosol]

5. 4-Aminobenzoate diffusion extracellular to periplasm (4ABZtex)
   4-Aminobenzoate [extracellular space] <-> 4-Aminobenzoate [periplasm]

6. 4-aminobenzoic acid transport via proton symport, periplasmatic (4ABZt2pp)
   4-Aminobenzoate [periplasm] + H+ [periplasm] -> 4-Aminobenzoate [cytosol] + H+ [cytosol]

7. acetate transporter, periplasmatic (ACtrpp)
   Acetate [periplasm] <-> Acetate [cytosol]

8. adenine transport in via proton symport, periplasmatic (ADEt2pp)
   Adenine [periplasm] + H+ [periplasm] -> Adenine [cytosol] + H+ [cytosol]

9. Adenosine Transport Cnt3, periplasmatic (ADNCNT3tcpp)
   Adenosine [periplasm] + H+ [periplasm] <-> Adenosine [cytosol] + H+ [cytosol]

10. Adenosylcobalamin diffusion extracellular to periplasm (ADOCBLtex)
   Adenosylcobalamin [extracellular space] <-> Adenosylcobalamin [periplasm]

11. L-alanine diffusion extracellular to periplasm (ALA_Ltex)
   L-alanine [extracellular space] <-> L-alanine [periplasm]

12. L-Alanine Reversible Transport via Proton Symport, periplasmatic (ALAt2rpp)
   L-alanine [periplasm] + H+ [periplasm] <-> L-alanine [cytosol] + H+ [cytosol]

13. Arabinotriose diffusion extracellular to periplasm (ARABTTRtex)
   Arabinotriose [extracellular space] <-> Arabinotriose [periplasm]

14. L-arabinose diffusion extracellular to periplasm (ARAB_Ltex)
   L-arabinose [extracellular space] <-> L-arabinose [periplasm]

15. L-arginine diffusion extracellular to periplasm (ARG_Ltex)
   L-arginine [extracellular space] <-> L-arginine [periplasm]

16. L-asparagine diffusion extracellular to periplasm (ASN_Ltex)
   L-asparagine [extracellular space] <-> L-asparagine [periplasm]

17. L-aspartate diffusion extracellular to periplasm (ASP_Ltex)
   L-aspartate [extracellular space] <-> L-aspartate [periplasm]

18. L-aspartate reversible transport via proton symport, periplasmatic (ASPt2rpp)
   L-aspartate [periplasm] + H+ [periplasm] <-> L-aspartate [cytosol] + H+ [cytosol]

19. Biotin transport via ABC system, periplasmatic (BTNabcpp)
   Biotin [periplasm] + ATP [cytosol] + H2O [cytosol] -> Biotin [cytosol] + ADP [cytosol] + H+ [cytosol] + phosphate [cytosol]

20. Benzamide transport via proton symport, periplasm (BZAMt2rpp)
   Benzamide [periplasm] + H+ [periplasm] <-> Benzamide [cytosol] + H+ [cytosol]

21. beta-glucuronidase reaction product export Benzoate, periplasmatic (BZtepp)
   benzoate [cytosol] -> benzoate [periplasm]

22. Cob(I)alamin diffusion extracellular to periplasm (CBL1tex)
   Cob(I)alamin [extracellular space] <-> Cob(I)alamin [periplasm]

23. Cob(II)alamin diffusion extracellular to periplasm (CBL2tex)
   Cob(II)alamin [extracellular space] <-> Cob(II)alamin [periplasm]

24. Cob(II)alamin transport via ABC system, periplasmatic (CBL2abcpp)
   Cob(II)alamin [periplasm] + ATP [cytosol] + H2O [cytosol] -> Cob(II)alamin [cytosol] + ADP [cytosol] + H+ [cytosol] + phosphate [cytosol]

25. cadmium transport out via ABC system, periplasmatic (CD2abc1pp)
   Cadmium [cytosol] + ATP [cytosol] + H2O [cytosol] -> Cadmium [periplasm] + ADP [cytosol] + H+ [cytosol] + phosphate [cytosol]

26. cellobiose diffusion extracellular to periplasm (CELLBtex)
   cellobiose [extracellular space] <-> cellobiose [periplasm]

27. Cellobiose transport via ATP transporter, periplasmatic (CELLBabcpp)
   cellobiose [periplasm] + ATP [cytosol] + H2O [cytosol] -> ADP [cytosol] + cellobiose [cytosol] + H+ [cytosol] + phosphate [cytosol]

28. Cholesterol uptake (extracellular), periplasmatic (CHSTEROLuppp)
   cholesterol [periplasm] -> cholesterol [cytosol]

29. citrate-ca2[c]:H+ symporter, periplasmatic (CITCAtpp)
   Citrate [periplasm] + calcium(2+) [periplasm] + H+ [periplasm] <-> calcium(2+) [cytosol] + Citrate [cytosol] + H+ [cytosol]

30. cobalt transport in/out via permease (no H+), periplasmatic (COBALTt5pp)
   Co2+ [cytosol] <-> Co2+ [periplasm]

31. L-cysteine diffusion extracellular to periplasm (CYS_Ltex)
   L-cysteine [extracellular space] <-> L-cysteine [periplasm]

32. L-cysteine reversible transport via proton symport, periplasmatic (CYSt2rpp)
   L-cysteine [periplasm] + H+ [periplasm] <-> L-cysteine [cytosol] + H+ [cytosol]

33. Cytidine Transport in via Proton Symport, Reversible, periplasmatic (CYTDt2rpp)
   Cytidine [periplasm] + H+ [periplasm] <-> Cytidine [cytosol] + H+ [cytosol]

34. 2-deoxyadenosine diffusion extracellular to periplasm (DAD_2tex)
   2-deoxyadenosine [extracellular space] <-> 2-deoxyadenosine [periplasm]

35. deoxyadenosine transport in via proton symport reversible, periplasmatic (DADNt2rpp)
   2-deoxyadenosine [periplasm] + H+ [periplasm] <-> 2-deoxyadenosine [cytosol] + H+ [cytosol]

36. deoxycytidine transport in via proton symport reversible, periplasmatic (DCYTt2rpp)
   Deoxycytidine [periplasm] + H+ [periplasm] <-> Deoxycytidine [cytosol] + H+ [cytosol]

37. Deoxyinosine diffusion extracellular to periplasm (DINtex)
   Deoxyinosine [extracellular space] <-> Deoxyinosine [periplasm]

38. iron (III) dicitrate transport via ABC system, periplasmatic (FEDCabcpp)
   ATP [cytosol] + 2 Citrate [periplasm] + Fe3+ [periplasm] + H2O [cytosol] -> ADP [cytosol] + 2 Citrate [cytosol] + Fe3+ [cytosol] + H+ [cytosol] + phosphate [cytosol]

39. Folate diffusion extracellular to periplasm (FOLtex)
   Folate [extracellular space] <-> Folate [periplasm]

40. Folate transport via ECF transporter, periplasmatic (FOLabcpp)
   Folate [periplasm] + ATP [cytosol] + H2O [cytosol] -> ADP [cytosol] + Folate [cytosol] + H+ [cytosol] + phosphate [cytosol]

41. formate transport via diffusion, periplasmatic (FORtpp)
   Formate [periplasm] <-> Formate [cytosol]

42. fumarate irreversible transport via symport, periplasmatic (FUMt2pp)
   Fumarate [periplasm] + H+ [periplasm] -> Fumarate [cytosol] + H+ [cytosol]

43. D-glucose diffusion extracellular to periplasm (GLC_Dtex)
   D-glucose [extracellular space] <-> D-glucose [periplasm]

44. L-glutamine diffusion extracellular to periplasm (GLN_Ltex)
   L-glutamine [extracellular space] <-> L-glutamine [periplasm]

45. L-glutamine reversible transport via proton symport, periplasmatic (GLNt2rpp)
   L-glutamine [periplasm] + H+ [periplasm] <-> L-glutamine [cytosol] + H+ [cytosol]

46. L-glutamate diffusion extracellular to periplasm (GLU_Ltex)
   L-glutamate [extracellular space] <-> L-glutamate [periplasm]

47. glycerol-3-phosphate transport in via proton symport, periplasmatic (GLYC3Ptpp)
   Glycerol 3-phosphate [periplasm] + H+ [periplasm] <-> Glycerol 3-phosphate [cytosol] + H+ [cytosol]

48. Glycine Reversible Transport via Proton Symport, periplasmatic (GLYt2rpp)
   Glycine [periplasm] + H+ [periplasm] <-> Glycine [cytosol] + H+ [cytosol]

49. Guanosine Transport in via Proton Symport Reversible, periplasmatic (GSNt2rpp)
   Guanosine [periplasm] + H+ [periplasm] <-> Guanosine [cytosol] + H+ [cytosol]

50. oxidized glutathione irreversible uniport, periplasmatic (GTHOXti3pp)
   Oxidized glutathione [periplasm] -> Oxidized glutathione [cytosol]

51. hydrogen transport, periplasmatic (H2tdpp)
   Hydrogen [cytosol] <-> Hydrogen [periplasm]

52. L-histidine diffusion extracellular to periplasm (HIS_Ltex)
   L-histidine [extracellular space] <-> L-histidine [periplasm]

53. Hypoxanthine diffusion extracellular to periplasm (HXANtex)
   Hypoxanthine [extracellular space] <-> Hypoxanthine [periplasm]

54. L-isoleucine diffusion extracellular to periplasm (ILE_Ltex)
   L-isoleucine [extracellular space] <-> L-isoleucine [periplasm]

55. Isobutyrate, 2-Methylpropanoate diffusion extracellular to periplasm (ISOBUTtex)
   Isobutyrate, 2-Methylpropanoate [extracellular space] <-> Isobutyrate, 2-Methylpropanoate [periplasm]

56. Isobutyrate transport via proton symport, periplasmatic (ISOBUTt2rpp)
   Isobutyrate, 2-Methylpropanoate [periplasm] + H+ [periplasm] <-> Isobutyrate, 2-Methylpropanoate [cytosol] + H+ [cytosol]

57. Isocaproate diffusion extracellular to periplasm (ISOCAPRtex)
   Isocaproate [extracellular space] <-> Isocaproate [periplasm]

58. Isocaproate transport via proton symport, periplasmatic (ISOCAPRt2rpp)
   Isocaproate [periplasm] + H+ [periplasm] <-> Isocaproate [cytosol] + H+ [cytosol]

59. Isovalerate, 3-Methylbutanoate diffusion extracellular to periplasm (ISOVALtex)
   Isovalerate, 3-Methylbutanoate [extracellular space] <-> Isovalerate, 3-Methylbutanoate [periplasm]

60. Isovalerate transport via proton symport, periplasmatic (ISOVALt2rpp)
   Isovalerate, 3-Methylbutanoate [periplasm] + H+ [periplasm] <-> Isovalerate, 3-Methylbutanoate [cytosol] + H+ [cytosol]

61. potassium transport via uniport reversible (facilitated diffusion), periplasmatic (Kt1rpp)
   potassium [periplasm] <-> potassium [cytosol]

62. D-lactate diffusion extracellular to periplasm (LAC_Dtex)
   D-lactate [extracellular space] <-> D-lactate [periplasm]

63. L-lactate diffusion extracellular to periplasm (LAC_Ltex)
   L-lactate [extracellular space] <-> L-lactate [periplasm]

64. L-lactate reversible transport via proton symport irreversible, periplasmatic (L_LACt2pp)
   H+ [periplasm] + L-lactate [periplasm] -> L-lactate [cytosol] + H+ [cytosol]

65. lactose transport via ABC system (import), periplasmatic (LCTSabcpp)
   Lactose [periplasm] + ATP [cytosol] + H2O [cytosol] -> ADP [cytosol] + H+ [cytosol] + Lactose [cytosol] + phosphate [cytosol]

66. L-leucine diffusion extracellular to periplasm (LEU_Ltex)
   L-leucine [extracellular space] <-> L-leucine [periplasm]

67. L-lysine diffusion extracellular to periplasm (LYS_Ltex)
   L-lysine [extracellular space] <-> L-lysine [periplasm]

68. L-lysine transport out via proton antiport reversible, periplasmatic (LYSt3rpp)
   H+ [periplasm] + L-lysine [cytosol] <-> H+ [cytosol] + L-lysine [periplasm]

69. Maltose diffusion extracellular to periplasm (MALTtex)
   Maltose [extracellular space] <-> Maltose [periplasm]

70. mannotriose (beta-1,4) diffusion extracellular to periplasm (MANTRtex)
   mannotriose (beta-1,4) [extracellular space] <-> mannotriose (beta-1,4) [periplasm]

71. mannotriose transport via ABC transporter, periplasmatic (MANTRabcpp)
   mannotriose (beta-1,4) [periplasm] + ATP [cytosol] + H2O [cytosol] -> ADP [cytosol] + H+ [cytosol] + mannotriose (beta-1,4) [cytosol] + phosphate [cytosol]

72. L-methionine diffusion extracellular to periplasm (MET_Ltex)
   L-methionine [extracellular space] <-> L-methionine [periplasm]

73. L-methionine reversible transport via proton symport, periplasmatic (METt2rpp)
   H+ [periplasm] + L-methionine [periplasm] <-> H+ [cytosol] + L-methionine [cytosol]

74. magnesium transport via ABC system, periplasmatic (MG2abcpp)
   magnesium [periplasm] + ATP [cytosol] + H2O [cytosol] -> magnesium [cytosol] + ADP [cytosol] + H+ [cytosol] + phosphate [cytosol]

75. Menaquinone Secretion/ Uptake (Menaquinone 8), periplasmatic (MK8tpp)
   Menaquinone 8 [cytosol] <-> Menaquinone 8 [periplasm]

76. Menaquinone 8 diffusion extracellular to periplasm (MQN8tex)
   Menaquinone 8 [extracellular space] <-> Menaquinone 8 [periplasm]

77. Mn2+ diffusion extracellular to periplasm (MN2tex)
   Mn2+ [extracellular space] <-> Mn2+ [periplasm]

78. Menaquinone 7 diffusion extracellular to periplasm (MQN7tex)
   Menaquinone 7 [extracellular space] <-> Menaquinone 7 [periplasm]

79. Menaquinone secretion (menaquinone 7), periplasmatic (MK7tepp)
   Menaquinone 7 [periplasm] -> Menaquinone 7 [cytosol]

80. Sodium diffusion extracellular to periplasm (NA1tex)
   Sodium [extracellular space] <-> Sodium [periplasm]

81. Nicotinic acid transport by proton symport reversible, periplasmatic (NACt2rpp)
   Nicotinate [cytosol] + H+ [cytosol] <-> Nicotinate [periplasm] + H+ [periplasm]

82. Sodium Proton Antiporter (H:Na Is 1:1), periplasmatic (NAt3_1pp)
   Sodium [cytosol] + H+ [periplasm] <-> H+ [cytosol] + Sodium [periplasm]

83. Nicotinamide transport by proton symport reversible, periplasmatic (NCAMt2rpp)
   Nicotinamide [cytosol] + H+ [cytosol] <-> Nicotinamide [periplasm] + H+ [periplasm]

84. Nicotinamide diffusion extracellular to periplasm (NCAMtex)
   Nicotinamide [extracellular space] <-> Nicotinamide [periplasm]

85. Transport of Ammonium ion, periplasmatic (NH4tbpp)
   Ammonium [periplasm] <-> Ammonium [cytosol]

86. O2 transport in via diffusion, periplasmatic (O2t5ipp)
   O2 [periplasm] -> O2 [cytosol]

87. octadecanoate (n-C18:0) diffusion extracellular to periplasm (OCDCAtex)
   octadecanoate (n-C18:0) [extracellular space] <-> octadecanoate (n-C18:0) [periplasm]

88. orntithine reversible transport in via proton symport, periplasmatic (ORNt2rpp)
   Ornithine [periplasm] + H+ [periplasm] <-> H+ [cytosol] + Ornithine [cytosol]

89. Orotate Transporter, periplasmatic (OROtepp)
   H+ [periplasm] + Orotate [periplasm] -> H+ [cytosol] + Orotate [cytosol]

90. Lead diffusion extracellular to periplasm (PBtex)
   Lead [extracellular space] <-> Lead [periplasm]

91. Lead (Pb+2) ABC transporter, periplasmatic (PBtpp)
   Lead [cytosol] + ATP [cytosol] + H2O [cytosol] -> ADP [cytosol] + H+ [cytosol] + Lead [periplasm] + phosphate [cytosol]

92. Protoheme diffusion extracellular to periplasm (PHEMEtex)
   Protoheme [extracellular space] <-> Protoheme [periplasm]

93. Heme transport via ABC system, periplasmatic (HEMEtipp)
   Protoheme [periplasm] + ATP [cytosol] + H2O [cytosol] -> Protoheme [cytosol] + ADP [cytosol] + H+ [cytosol] + phosphate [cytosol]

94. L-phenylalanine diffusion extracellular to periplasm (PHE_Ltex)
   L-phenylalanine [extracellular space] <-> L-phenylalanine [periplasm]

95. phosphate transport via ABC system, periplasmatic (PIabcpp)
   phosphate [periplasm] + ATP [cytosol] + H2O [cytosol] -> ADP [cytosol] + H+ [cytosol] + 2 phosphate [cytosol]

96. PIt7ir, periplasmatic (PIt7irpp)
   3 Sodium [periplasm] + phosphate [periplasm] -> 3 Sodium [cytosol] + phosphate [cytosol]

97. (R)-Pantothenate diffusion extracellular to periplasm (PNTO_Rtex)
   (R)-Pantothenate [extracellular space] <-> (R)-Pantothenate [periplasm]

98. Pantothenate transport via ECF transporter, periplasmatic (PNTOabcpp)
   ATP [cytosol] + H2O [cytosol] + (R)-Pantothenate [periplasm] -> ADP [cytosol] + H+ [cytosol] + phosphate [cytosol] + (R)-Pantothenate [cytosol]

99. Propionate transport via proton symport reversible, periplasmatic (PPAt2rpp)
   H+ [cytosol] + Propionate [cytosol] <-> Propionate [periplasm] + H+ [periplasm]

100. L-proline diffusion extracellular to periplasm (PRO_Ltex)
   L-proline [extracellular space] <-> L-proline [periplasm]

101. Pyridoxamine transport via ECF transporter, periplasmatic (PYDAMabcpp)
   Pyridoxamine [periplasm] + ATP [cytosol] + H2O [cytosol] -> ADP [cytosol] + H+ [cytosol] + phosphate [cytosol] + Pyridoxamine [cytosol]

102. Pyridoxine transport via ECF transporter, periplasmatic (PYDXNabcpp)
   Pyridoxine [periplasm] + ATP [cytosol] + H2O [cytosol] -> ADP [cytosol] + H+ [cytosol] + phosphate [cytosol] + Pyridoxine [cytosol]

103. Pyridoxal transport via ECF transporter, periplasmatic (PYDXabcpp)
   Pyridoxal [periplasm] + ATP [cytosol] + H2O [cytosol] -> ADP [cytosol] + H+ [cytosol] + phosphate [cytosol] + Pyridoxal [cytosol]

104. Raffinose diffusion extracellular to periplasm (RAFFINtex)
   Raffinose [extracellular space] <-> Raffinose [periplasm]

105. raffinose transport via ABC system (import), periplasmatic (RAFFabcpp)
   ATP [cytosol] + H2O [cytosol] + Raffinose [periplasm] -> Raffinose [cytosol] + ADP [cytosol] + H+ [cytosol] + phosphate [cytosol]

106. Riboflavin diffusion extracellular to periplasm (RIBFLVtex)
   Riboflavin [extracellular space] <-> Riboflavin [periplasm]

107. riboflavin transport in via proton symport reversible, periplasmatic (RIBFLVt2rpp)
   Riboflavin [periplasm] + H+ [periplasm] <-> H+ [cytosol] + Riboflavin [cytosol]

108. L-rhamnose transport via proton symport, periplasmatic (RMNt2pp)
   L-Rhamnose [periplasm] + H+ [periplasm] <-> H+ [cytosol] + L-Rhamnose [cytosol]

109. L-serine diffusion extracellular to periplasm (SER_Ltex)
   L-serine [extracellular space] <-> L-serine [periplasm]

110. Siroheme diffusion extracellular to periplasm (SHEMEtex)
   Siroheme [extracellular space] <-> Siroheme [periplasm]

111. Siroheme transport via ABC system, periplasmatic (SHEMEabcpp)
   Siroheme [periplasm] + ATP [cytosol] + H2O [cytosol] -> Siroheme [cytosol] + ADP [cytosol] + H+ [cytosol] + phosphate [cytosol]

112. Stachyose diffusion extracellular to periplasm (STYStex)
   Stachyose [extracellular space] <-> Stachyose [periplasm]

113. stachyose transport via ABC system (import), periplasmatic (STYSabcpp)
   Stachyose [periplasm] + ATP [cytosol] + H2O [cytosol] -> ADP [cytosol] + H+ [cytosol] + phosphate [cytosol] + Stachyose [cytosol]

114. succinate transport via proton symport, periplasmatic (SUCCt2rpp)
   Succinate [periplasm] + H+ [periplasm] <-> H+ [cytosol] + Succinate [cytosol]

115. L-threonine diffusion extracellular to periplasm (THR_Ltex)
   L-threonine [extracellular space] <-> L-threonine [periplasm]

116. Thymidine diffusion extracellular to periplasm (THYMDtex)
   Thymidine [extracellular space] <-> Thymidine [periplasm]

117. Thymidine Transport in via Proton Symport Reversible, periplasmatic (THMDt2rpp)
   Thymidine [periplasm] + H+ [periplasm] <-> H+ [cytosol] + Thymidine [cytosol]

118. trehalose  transport via ABC system, periplasmatic (TREabcpp)
   Trehalose [periplasm] + ATP [cytosol] + H2O [cytosol] -> ADP [cytosol] + H+ [cytosol] + phosphate [cytosol] + Trehalose [cytosol]

119. L-tryptophan diffusion extracellular to periplasm (TRP_Ltex)
   L-tryptophan [extracellular space] <-> L-tryptophan [periplasm]

120. tetradecanoate (n-C14:0) diffusion extracellular to periplasm (TTDCAtex)
   tetradecanoate (n-C14:0) [extracellular space] <-> tetradecanoate (n-C14:0) [periplasm]

121. L-tyrosine diffusion extracellular to periplasm (TYR_Ltex)
   L-tyrosine [extracellular space] <-> L-tyrosine [periplasm]

122. Uridine Transport in via Proton Symport Reversible, periplasmatic (URIt2rpp)
   Uridine [periplasm] + H+ [periplasm] <-> H+ [cytosol] + Uridine [cytosol]

123. L-valine diffusion extracellular to periplasm (VAL_Ltex)
   L-valine [extracellular space] <-> L-valine [periplasm]

124. aldehydo-D-xylose diffusion extracellular to periplasm (XYL_Dtex)
   aldehydo-D-xylose [extracellular space] <-> aldehydo-D-xylose [periplasm]

125. D-Xylose Reversible Transport, periplasmatic (XYLtpp)
   aldehydo-D-xylose [periplasm] <-> aldehydo-D-xylose [cytosol]

126. Zinc diffusion extracellular to periplasm (ZN2tex)
   Zinc [extracellular space] <-> Zinc [periplasm]

127. Diffusion, periplasmatic (r0871pp)
   Pyridoxal 5-phosphate [periplasm] <-> Pyridoxal 5-phosphate [cytosol]

128. Major Facilitator(MFS) TCDB:2.A.1.14.6, periplasmatic (r2137pp)
   Chloride [periplasm] <-> Chloride [cytosol]

129. Copper transport via ABC system, periplasmatic (Cuabcpp)
   ATP [cytosol] + Cu2+ [periplasm] + H2O [cytosol] -> Cu2+ [cytosol] + ADP [cytosol] + H+ [cytosol] + phosphate [cytosol]

130. Copper export via ATPase, periplasmatic (Cut1pp)
   ATP [cytosol] + Cu2+ [cytosol] + H2O [cytosol] -> ADP [cytosol] + Cu2+ [periplasm] + H+ [cytosol] + phosphate [cytosol]